One subsystem of Serinicoccus-marinus (paromita98/RECONSTRUCTION-OF-GENOME-SCALE-METABOLIC-MODEL), a genome-scale metabolic model of Serinicoccus marinus: 11 reactions and 5 genes.

reaction | equation | compartment | EC | gene rule | PMID
pyruvate:NAD+ 2-oxidoreductase (CoA-acetylating) | Pyruvate + NAD + CoA -> CO2 + NADH + Acetyl-CoA | cytosol | 1.2.4.1 | NZ_CP043808_1_2931269_2930277 or NZ_CP043808_1_3045958_3046923 or NZ_CP043808_1_2837812_2839209 | -
acetyl-CoA:enzyme N6-(dihydrolipoyl)lysine S-acetyltransferase | Acetyl-CoA + Dihydrolipoamide <-> CoA + S-Acetyldihydrolipoamide | cytosol | 2.3.1.12 | - | -
2-(alpha-Hydroxyethyl)thiamine diphosphate:lipoamide | 2-Hydroxyethyl-ThPP + Lipoamide <-> TPP + S-Acetyldihydrolipoamide | cytosol | 1.2.4.1 | NZ_CP043808_1_2931269_2930277 or NZ_CP043808_1_3045958_3046923 | -
pyruvate:thiamin diphosphate acetaldehydetransferase (decarboxylating) | H+ + Pyruvate + TPP -> CO2 + 2-Hydroxyethyl-ThPP | cytosol | 1.2.4.1 | NZ_CP043808_1_2931269_2930277 or NZ_CP043808_1_3045958_3046923 | -
glycine synthase | NAD + Glycine + Tetrahydrofolate -> CO2 + NH3 + NADH + 5-10-Methylenetetrahydrofolate | cytosol | 1.8.1.4, 1.6.4.3 | NZ_CP043808_1_1100521_1101600 or NZ_CP043808_1_2837812_2839209 | -
Dihydrolipoamide:NAD+ oxidoreductase | NAD + Dihydrolipoamide <-> H+ + NADH + Lipoamide | cytosol | 1.8.1.4, 1.6.4.3 | NZ_CP043808_1_2837812_2839209 | -
pyruvate:[dihydrolipoyllysine-residue acetyltransferase]-lipoyllysine 2-oxidoreductase (decarboxylating, acceptor-acetylating) | H+ + Pyruvate + Lipoamide -> CO2 + S-Acetyldihydrolipoamide | cytosol | 1.2.4.1 | NZ_CP043808_1_2931269_2930277 or NZ_CP043808_1_3045958_3046923 | -
2-oxoadipate dehydrogenase complex | H+ + NAD + CoA + 2-Oxoadipate -> CO2 + NADH + Glutaryl-CoA | cytosol | 2.3.1.61 | NZ_CP043808_1_621236_618669 or NZ_CP043808_1_2837812_2839209 | -
dihydrolipoylprotein:NAD+ oxidoreductase | NAD + Dihydrolipolprotein <-> H+ + NADH + Lipoylprotein | cytosol | 1.8.1.4, 1.6.4.3 | NZ_CP043808_1_2837812_2839209 | -
2-Oxoglutarate dehydrogenase complex | NAD + 2-Oxoglutarate + CoA -> CO2 + NADH + Succinyl-CoA | cytosol | 2.3.1.61 | NZ_CP043808_1_621236_618669 or NZ_CP043808_1_2837812_2839209 | -
enzyme N6-(dihydrolipoyl)lysine:NAD+ oxidoreductase | NAD + Dihydrolipoamide-E <-> H+ + NADH + Enzyme N6-(lipoyl)lysine | cytosol | 1.8.1.4, 1.6.4.3 | NZ_CP043808_1_2837812_2839209 | -

Subsystem: pyruvate decarboxylation to acetyl CoA